Pathway: 2-Oxocarboxylic acid metabolism - Pectobacterium wasabiae
KEGG pathway pws01210
Organism: Pectobacterium wasabiae (Prokaryotes > Bacteria > Enterobacteria > Pectobacterium)
Derived from the reference map by orthology, which does not show that the pathway is active here.
Class: Pathway map

2-Oxocarboxylic acids, also called 2-oxo acids and alpha-keto acids, are the most elementary set of metabolites that includes pyruvate (2-oxopropanoate), 2-oxobutanoate, oxaloacetate (2-oxosuccinate) and 2-oxoglutarate. This diagram illustrates the architecture of chain extension and modification reaction modules for 2-oxocarboxylic acids. The chain extension module RM001 is a tricarboxylic pathway where acetyl-CoA derived carbon is used to extend the chain length by one. The chain modification modules RM002 (including RM032) and RM033, together with a reductive amination step (RC00006 or RC00036), generate basic and branched-chain amino acids, respectively. The modification module RM030 is used in the biosynthesis of glucosinolates, a class of plant secondary metabolites, for conversion to oxime followed by addition of thio-glucose moiety. Furthermore, the chain extension from 2-oxoadipate to 2-oxosuberate is followed by coenzyme B biosynthesis in methonogenic archaea.

## Valine/isoleucine biosynthesis, pyruvate => valine / 2-oxobutanoate => isoleucine (module M00019, complete in this genome)
1) Pyruvate => (S)-2-Acetolactate. (S)-2-Acetolactate + CO2 <=> 2 Pyruvate (R00226, EC 2.2.1.6). Catalysed by acetolactate synthase I/II/III large subunit: A7983_03985, A7983_04080, A7983_06250, A7983_11685; acetolactate synthase I/III small subunit: A7983_03980, A7983_04085; acetolactate synthase II small subunit: ilvM (A7983_06245).
2) (S)-2-Acetolactate <=> 3-Hydroxy-3-methyl-2-oxobutanoic acid (R05071, EC 1.1.1.86). Catalysed by ketol-acid reductoisomerase: A7983_06210.
3) 3-Hydroxy-3-methyl-2-oxobutanoic acid => (R)-2,3-Dihydroxy-3-methylbutanoate. (R)-2,3-Dihydroxy-3-methylbutanoate + NADP+ <=> 3-Hydroxy-3-methyl-2-oxobutanoic acid + NADPH + H+ (R04440, EC 1.1.1.86). Catalysed by ketol-acid reductoisomerase: A7983_06210.
* Alternative to steps 2-3: (S)-2-Acetolactate => (R)-2,3-Dihydroxy-3-methylbutanoate. (R)-2,3-Dihydroxy-3-methylbutanoate + NADP+ <=> (S)-2-Acetolactate + NADPH + H+ (R04439, EC 1.1.1.86). Catalysed by ketol-acid reductoisomerase: A7983_06210.
4) (R)-2,3-Dihydroxy-3-methylbutanoate => 3-Methyl-2-oxobutanoic acid. (R)-2,3-Dihydroxy-3-methylbutanoate <=> 3-Methyl-2-oxobutanoic acid + H2O (R04441, EC 4.2.1.9). Catalysed by dihydroxy-acid dehydratase: A7983_06235.
5) 3-Methyl-2-oxobutanoic acid <=> L-Valine. L-Valine + 2-Oxoglutarate <=> 3-Methyl-2-oxobutanoic acid + L-Glutamate (R01214, EC 2.6.1.42). Catalysed by branched-chain amino acid aminotransferase: A7983_00595, A7983_06240.
6) New starting compound: 2-Oxobutanoate => (S)-2-Aceto-2-hydroxybutanoate. Pyruvate + 2-Oxobutanoate <=> (S)-2-Aceto-2-hydroxybutanoate + CO2 (R08648, EC 2.2.1.6). Catalysed by acetolactate synthase I/II/III large subunit: A7983_03985, A7983_04080, A7983_06250, A7983_11685; acetolactate synthase I/III small subunit: A7983_03980, A7983_04085; acetolactate synthase II small subunit: ilvM.
7) (S)-2-Aceto-2-hydroxybutanoate <=> (R)-3-Hydroxy-3-methyl-2-oxopentanoate (R05069, EC 1.1.1.86). Catalysed by ketol-acid reductoisomerase: A7983_06210.
8) (R)-3-Hydroxy-3-methyl-2-oxopentanoate => (R)-2,3-Dihydroxy-3-methylpentanoate. (R)-2,3-Dihydroxy-3-methylpentanoate + NADP+ <=> (R)-3-Hydroxy-3-methyl-2-oxopentanoate + NADPH + H+ (R05068, EC 1.1.1.86). Catalysed by ketol-acid reductoisomerase: A7983_06210.
9) (R)-2,3-Dihydroxy-3-methylpentanoate => (S)-3-Methyl-2-oxopentanoic acid. (R)-2,3-Dihydroxy-3-methylpentanoate <=> (S)-3-Methyl-2-oxopentanoic acid + H2O (R05070, EC 4.2.1.9). Catalysed by dihydroxy-acid dehydratase: A7983_06235.
10) (S)-3-Methyl-2-oxopentanoic acid <=> L-Isoleucine. L-Isoleucine + 2-Oxoglutarate <=> (S)-3-Methyl-2-oxopentanoic acid + L-Glutamate (R02199, EC 2.6.1.42). Catalysed by branched-chain amino acid aminotransferase: A7983_00595, A7983_06240.

## Citrate cycle, first carbon oxidation, oxaloacetate => 2-oxoglutarate (module M00010, complete in this genome)
1) Oxaloacetate + Acetyl-CoA => Citrate. Citrate + CoA <=> Acetyl-CoA + H2O + Oxaloacetate (R00351, EC 2.3.3.1). Catalysed by citrate synthase: A7983_05560, A7983_15250.
2) Citrate => Isocitrate. Citrate <=> cis-Aconitate + H2O (R01325, EC 4.2.1.3). Catalysed by aconitate hydratase: A7983_20645; aconitate hydratase 2 / 2-methylisocitrate dehydratase: A7983_03735. Then: Isocitrate <=> cis-Aconitate + H2O (R01900, EC 4.2.1.3). Catalysed by aconitate hydratase: A7983_20645; aconitate hydratase 2 / 2-methylisocitrate dehydratase: A7983_03735. Alternatively: Citrate <=> Isocitrate (R01324, EC 4.2.1.3). Catalysed by aconitate hydratase: A7983_20645; aconitate hydratase 2 / 2-methylisocitrate dehydratase: A7983_03735.
3) Isocitrate => 2-Oxoglutarate. Isocitrate + NADP+ <=> Oxalosuccinate + NADPH + H+ (R01899, EC 1.1.1.42). Catalysed by isocitrate dehydrogenase: A7983_18250. Then: Oxalosuccinate <=> 2-Oxoglutarate + CO2 (R00268, EC 1.1.1.42). Catalysed by isocitrate dehydrogenase: A7983_18250. Alternatively: Isocitrate + NADP+ <=> 2-Oxoglutarate + CO2 + NADPH + H+ (R00267, EC 1.1.1.42). Catalysed by isocitrate dehydrogenase: A7983_18250.

## Ornithine biosynthesis, glutamate => ornithine (module M00028, complete in this genome)
1) L-Glutamate => N-Acetyl-L-glutamate. Acetyl-CoA + L-Glutamate <=> CoA + N-Acetyl-L-glutamate (R00259, EC 2.3.1.1). Catalysed by amino-acid N-acetyltransferase: A7983_13745.
2) N-Acetyl-L-glutamate => N-Acetyl-L-glutamate 5-phosphate. ATP + N-Acetyl-L-glutamate <=> ADP + N-Acetyl-L-glutamate 5-phosphate (R02649, EC 2.7.2.8). Catalysed by acetylglutamate kinase: A7983_09160.
3) N-Acetyl-L-glutamate 5-phosphate => N-Acetyl-L-glutamate 5-semialdehyde. N-Acetyl-L-glutamate 5-semialdehyde + Orthophosphate + NADP+ <=> N-Acetyl-L-glutamate 5-phosphate + NADPH + H+ (R03443, EC 1.2.1.38). Catalysed by N-acetyl-gamma-glutamyl-phosphate reductase: A7983_09155.
4) N-Acetyl-L-glutamate 5-semialdehyde => N-Acetylornithine. N-Acetylornithine + 2-Oxoglutarate <=> N-Acetyl-L-glutamate 5-semialdehyde + L-Glutamate (R02283, EC 2.6.1.11). Catalysed by acetylornithine/N-succinyldiaminopimelate aminotransferase: argD (A7983_05285).
5) N-Acetylornithine => L-Ornithine. N-Acetylornithine + H2O <=> Acetate + L-Ornithine (R00669, EC 3.5.1.16). Catalysed by acetylornithine deacetylase: A7983_09150.

## Leucine biosynthesis, 2-oxoisovalerate => 2-oxoisocaproate (module M00432, complete in this genome)
1) 3-Methyl-2-oxobutanoic acid + Acetyl-CoA => alpha-Isopropylmalate. alpha-Isopropylmalate + CoA <=> Acetyl-CoA + 3-Methyl-2-oxobutanoic acid + H2O (R01213, EC 2.3.3.13). Catalysed by 2-isopropylmalate synthase: A7983_03995.
2) alpha-Isopropylmalate => (2R,3S)-3-Isopropylmalate. alpha-Isopropylmalate <=> 2-Isopropylmaleate + H2O (R03968, EC 4.2.1.33). Catalysed by 3-isopropylmalate/(R)-2-methylmalate dehydratase large subunit: A7983_01795, A7983_04005; 3-isopropylmalate/(R)-2-methylmalate dehydratase small subunit: A7983_01790, A7983_04010. Then: (2R,3S)-3-Isopropylmalate <=> 2-Isopropylmaleate + H2O (R04001, EC 4.2.1.33). Catalysed by 3-isopropylmalate/(R)-2-methylmalate dehydratase large subunit: A7983_01795, A7983_04005; 3-isopropylmalate/(R)-2-methylmalate dehydratase small subunit: A7983_01790, A7983_04010.
3) (2R,3S)-3-Isopropylmalate => 4-Methyl-2-oxopentanoate. (2R,3S)-3-Isopropylmalate + NAD+ <=> (2S)-2-Isopropyl-3-oxosuccinate + NADH + H+ (R04426, EC 1.1.1.85). Catalysed by 3-isopropylmalate dehydrogenase: A7983_04000. Then: 4-Methyl-2-oxopentanoate + CO2 <=> (2S)-2-Isopropyl-3-oxosuccinate (R01652). Non-enzymatic.

## Pyruvate oxidation, pyruvate => acetyl-CoA (module M00307, complete in this genome)
1) Pyruvate + Thiamin diphosphate => 2-(alpha-Hydroxyethyl)thiamine diphosphate. Pyruvate + Thiamin diphosphate <=> 2-(alpha-Hydroxyethyl)thiamine diphosphate + CO2 (R00014, EC 1.2.4.1, 2.2.1.6). Catalysed by pyruvate dehydrogenase E1 component: A7983_03790; acetolactate synthase I/II/III large subunit: A7983_03985, A7983_04080, A7983_06250, A7983_11685; acetolactate synthase I/III small subunit: A7983_03980, A7983_04085; acetolactate synthase II small subunit: ilvM.
2) 2-(alpha-Hydroxyethyl)thiamine diphosphate + Enzyme N6-(lipoyl)lysine <=> [Dihydrolipoyllysine-residue acetyltransferase] S-acetyldihydrolipoyllysine + Thiamin diphosphate (R03270, EC 1.2.4.1). Catalysed by pyruvate dehydrogenase E1 component: A7983_03790.
3) [Dihydrolipoyllysine-residue acetyltransferase] S-acetyldihydrolipoyllysine => Acetyl-CoA + Enzyme N6-(dihydrolipoyl)lysine. Acetyl-CoA + Enzyme N6-(dihydrolipoyl)lysine <=> CoA + [Dihydrolipoyllysine-residue acetyltransferase] S-acetyldihydrolipoyllysine (R02569, EC 2.3.1.12). Catalysed by pyruvate dehydrogenase E2 component (dihydrolipoyllysine-residue acetyltransferase): aceF (A7983_03785).
* Alternative to steps 1-3: Pyruvate => Acetyl-CoA. Pyruvate + CoA + NAD+ <=> Acetyl-CoA + CO2 + NADH + H+ (R00209, EC 1.2.1.104). Catalysed by pyruvate dehydrogenase E1 component: A7983_03790; dihydrolipoyl dehydrogenase: A7983_03780; pyruvate dehydrogenase E2 component (dihydrolipoyllysine-residue acetyltransferase): aceF. Alternatively: 2 Reduced ferredoxin + Acetyl-CoA + CO2 + 2 H+ <=> 2 Oxidized ferredoxin + Pyruvate + CoA (R01196, EC 1.2.7.1). Catalysed by pyruvate-ferredoxin/flavodoxin oxidoreductase: A7983_12110. Alternatively: Pyruvate + CoA + Oxidized flavodoxin <=> Acetyl-CoA + CO2 + Reduced flavodoxin (R10866, EC 1.2.8.1). Catalysed by pyruvate-ferredoxin/flavodoxin oxidoreductase: A7983_12110.
4) Enzyme N6-(dihydrolipoyl)lysine => Enzyme N6-(lipoyl)lysine. Enzyme N6-(dihydrolipoyl)lysine + NAD+ <=> Enzyme N6-(lipoyl)lysine + NADH + H+ (R07618, EC 1.8.1.4). Catalysed by dihydrolipoyl dehydrogenase: A7983_03780.

## Ectoine biosynthesis, aspartate => ectoine (module M00033, partly present)
1) L-Aspartate => 4-Phospho-L-aspartate. ATP + L-Aspartate <=> ADP + 4-Phospho-L-aspartate (R00480, EC 2.7.2.4). Catalysed by aspartate kinase: A7983_04845.
2) 4-Phospho-L-aspartate => L-Aspartate 4-semialdehyde. L-Aspartate 4-semialdehyde + Orthophosphate + NADP+ <=> 4-Phospho-L-aspartate + NADPH + H+ (R02291, EC 1.2.1.11). Catalysed by aspartate-semialdehyde dehydrogenase: A7983_05835.
3) L-Aspartate 4-semialdehyde => L-2,4-Diaminobutanoate. L-Glutamate + L-Aspartate 4-semialdehyde <=> 2-Oxoglutarate + L-2,4-Diaminobutanoate (R06977, EC 2.6.1.76). Catalysed by diaminobutyrate-2-oxoglutarate transaminase: A7983_19130.
4) L-2,4-Diaminobutanoate => N(gamma)-Acetyldiaminobutyrate. Reaction R06978. No gene is listed for this step.
5) N(gamma)-Acetyldiaminobutyrate => Ectoine. Reaction R06979. No gene is listed for this step.

## Isoleucine biosynthesis, pyruvate => 2-oxobutanoate (module M00535, partly present)
1) Pyruvate => (R)-2-Methylmalate. Reaction R07399. No gene is listed for this step.
2) (R)-2-Methylmalate => 2-Methylmaleate. (R)-2-Methylmalate <=> 2-Methylmaleate + H2O (R03896, EC 4.2.1.35). Catalysed by 3-isopropylmalate/(R)-2-methylmalate dehydratase large subunit: A7983_01795, A7983_04005; 3-isopropylmalate/(R)-2-methylmalate dehydratase small subunit: A7983_01790, A7983_04010.
3) 2-Methylmaleate => D-erythro-3-Methylmalate. 2-Methylmaleate + H2O <=> D-erythro-3-Methylmalate (R03898, EC 4.2.1.35). Catalysed by 3-isopropylmalate/(R)-2-methylmalate dehydratase large subunit: A7983_01795, A7983_04005; 3-isopropylmalate/(R)-2-methylmalate dehydratase small subunit: A7983_01790, A7983_04010.
4) D-erythro-3-Methylmalate => 2-Oxobutanoate. 2-Oxobutanoate + CO2 + NADH + H+ <=> D-erythro-3-Methylmalate + NAD+ (R00994, EC 1.1.1.85). Catalysed by 3-isopropylmalate dehydrogenase: A7983_04000.

## Further reactions
* 2-Oxoglutarate <=> L-Glutamate. L-Alanine + 2-Oxoglutarate <=> Pyruvate + L-Glutamate (R00258, EC 2.6.1.2). Catalysed by alanine-synthesizing transaminase: A7983_00905.
* Links 2-Oxoglutarate + L-Phenylalanine and L-Glutamate + Phenylpyruvate. L-Phenylalanine + 2-Oxoglutarate <=> Phenylpyruvate + L-Glutamate (R00694, EC 2.6.1.1). Catalysed by aspartate aminotransferase: A7983_17555.
* Links 2-Oxoglutarate + L-Tyrosine and L-Glutamate + 3-(4-Hydroxyphenyl)pyruvate. L-Tyrosine + 2-Oxoglutarate <=> 3-(4-Hydroxyphenyl)pyruvate + L-Glutamate (R00734, EC 2.6.1.1). Catalysed by aspartate aminotransferase: A7983_17555.
* 2-Oxoglutarate => Succinyl-CoA. 2-Oxoglutarate + CoA + NAD+ <=> Succinyl-CoA + CO2 + NADH + H+ (R08549, EC 1.2.1.105). Catalysed by 2-oxoglutarate dehydrogenase E1 component: A7983_15275; dihydrolipoyl dehydrogenase: A7983_03780; 2-oxoglutarate dehydrogenase E2 component (dihydrolipoamide succinyltransferase): A7983_15280.
* 2-Oxoadipate => Glutaryl-CoA. 2-Oxoadipate + CoA + NAD+ <=> Glutaryl-CoA + CO2 + NADH + H+ (R01933, EC 1.2.1.-). Catalysed by dihydrolipoyl dehydrogenase: A7983_03780; 2-oxoglutarate dehydrogenase E2 component (dihydrolipoamide succinyltransferase): A7983_15280.
* (S)-2-Acetolactate => (R)-Acetoin. (S)-2-Acetolactate <=> (R)-Acetoin + CO2 (R02948, EC 4.1.1.5). Catalysed by acetolactate decarboxylase: A7983_11680.
* 3-Methyl-2-oxobutanoic acid => 2-Methylpropanoyl-CoA. 3-Methyl-2-oxobutanoic acid + CoA + NAD+ <=> 2-Methylpropanoyl-CoA + CO2 + NADH + H+ (R01210, EC 1.2.1.25). Catalysed by dihydrolipoyl dehydrogenase: A7983_03780.
* 2-Oxobutanoate <=> (S)-2-Aminobutanoate. (S)-2-Aminobutanoate + 2-Oxoglutarate <=> 2-Oxobutanoate + L-Glutamate (R10991, EC 2.6.1.42). Catalysed by branched-chain amino acid aminotransferase: A7983_00595, A7983_06240.
* (S)-3-Methyl-2-oxopentanoic acid => (S)-2-Methylbutanoyl-CoA. (S)-3-Methyl-2-oxopentanoic acid + CoA + NAD+ <=> (S)-2-Methylbutanoyl-CoA + CO2 + NADH + H+ (R03171, EC 1.2.1.25). Catalysed by dihydrolipoyl dehydrogenase: A7983_03780.
* Oxaloacetate <=> L-Aspartate. L-Aspartate + 2-Oxoglutarate <=> Oxaloacetate + L-Glutamate (R00355, EC 2.6.1.1). Catalysed by aspartate aminotransferase: A7983_17555.
* alpha-Isopropylmalate => (2R,3S)-3-Isopropylmalate. (2R,3S)-3-Isopropylmalate <=> alpha-Isopropylmalate (R10170, EC 4.2.1.33). Catalysed by 3-isopropylmalate/(R)-2-methylmalate dehydratase large subunit: A7983_01795, A7983_04005; 3-isopropylmalate/(R)-2-methylmalate dehydratase small subunit: A7983_01790, A7983_04010.
* (2R,3S)-3-Isopropylmalate => 4-Methyl-2-oxopentanoate. (2R,3S)-3-Isopropylmalate + NAD+ <=> 4-Methyl-2-oxopentanoate + CO2 + NADH + H+ (R10052, EC 1.1.1.85). Catalysed by 3-isopropylmalate dehydrogenase: A7983_04000.
* 4-Methyl-2-oxopentanoate <=> L-Leucine. L-Leucine + 2-Oxoglutarate <=> 4-Methyl-2-oxopentanoate + L-Glutamate (R01090, EC 2.6.1.42). Catalysed by branched-chain amino acid aminotransferase: A7983_00595, A7983_06240.
* 4-Methyl-2-oxopentanoate => 3-Methylbutanoyl-CoA. 4-Methyl-2-oxopentanoate + CoA + NAD+ <=> 3-Methylbutanoyl-CoA + CO2 + NADH + H+ (R01651, EC 1.2.1.25). Catalysed by dihydrolipoyl dehydrogenase: A7983_03780.
* 2-(2'-Methylthio)ethylmalic acid <=> 3-(2'-Methylthio)ethylmalic acid (R08620, EC 4.2.1.170). Catalysed by 3-isopropylmalate/(R)-2-methylmalate dehydratase large subunit: A7983_01795, A7983_04005.
* Links 2-Oxo-5-methylthiopentanoic acid and Homomethionine. 2-Oxo-5-methylthiopentanoic acid + L-Amino acid <=> Homomethionine + 2-Oxo acid (R08622, EC 2.6.1.-). Catalysed by branched-chain amino acid aminotransferase: A7983_00595, A7983_06240.
* 2-(3'-Methylthio)propylmalic acid <=> 3-(3'-Methylthio)propylmalic acid (R08624, EC 4.2.1.170). Catalysed by 3-isopropylmalate/(R)-2-methylmalate dehydratase large subunit: A7983_01795, A7983_04005.
* Links 2-Oxo-6-methylthiohexanoic acid and Dihomomethionine. 2-Oxo-6-methylthiohexanoic acid + L-Amino acid <=> Dihomomethionine + 2-Oxo acid (R08626, EC 2.6.1.-). Catalysed by branched-chain amino acid aminotransferase: A7983_00595, A7983_06240.
* 2-(4'-Methylthio)butylmalic acid <=> 3-(4'-Methylthio)butylmalic acid (R08628, EC 4.2.1.170). Catalysed by 3-isopropylmalate/(R)-2-methylmalate dehydratase large subunit: A7983_01795, A7983_04005.
* 2-(5'-Methylthio)pentylmalic acid <=> 3-(5'-Methylthio)pentylmalic acid (R08634, EC 4.2.1.170). Catalysed by 3-isopropylmalate/(R)-2-methylmalate dehydratase large subunit: A7983_01795, A7983_04005.
* 2-(6'-Methylthio)hexylmalic acid <=> 3-(6'-Methylthio)hexylmalic acid (R08641, EC 4.2.1.170). Catalysed by 3-isopropylmalate/(R)-2-methylmalate dehydratase large subunit: A7983_01795, A7983_04005.
* 2-(7'-Methylthio)heptylmalic acid <=> 3-(7'-Methylthio)heptylmalic acid (R08645, EC 4.2.1.170). Catalysed by 3-isopropylmalate/(R)-2-methylmalate dehydratase large subunit: A7983_01795, A7983_04005.

## Modules complete in this genome
* Valine/isoleucine biosynthesis, pyruvate => valine / 2-oxobutanoate => isoleucine (M00019)
* Ornithine biosynthesis, glutamate => ornithine (M00028)
* Citrate cycle, first carbon oxidation, oxaloacetate => 2-oxoglutarate (M00010)
* Citrate cycle, second carbon oxidation, 2-oxoglutarate => oxaloacetate (M00011)
* Leucine biosynthesis, 2-oxoisovalerate => 2-oxoisocaproate (M00432)
* Pyruvate oxidation, pyruvate => acetyl-CoA (M00307)

## Related pathways
* Citrate cycle (TCA cycle); Arginine biosynthesis; Alanine, aspartate and glutamate metabolism; Glycine, serine and threonine metabolism; Cysteine and methionine metabolism; Valine, leucine and isoleucine biosynthesis; Lysine biosynthesis; Lysine degradation; Pyruvate metabolism; Propanoate metabolism; Methane metabolism
